Phosphatidylethanolamine Biosynthesis PE(22:6(4Z,7Z,11E,13Z,15E,19Z)-2OH(10S,17)/16:0) (SMP0127598, PW129217)

Organism: Homo sapiens
Category: Metabolite Pathway / Metabolic

Description:
Phosphatidylethanolamines (PE) are a class of phospholipids that incorporate a phosphoric acid headgroup into a diacylglycerol backbone. They are the second most abundant phospholipid in eukaryotic cell membranes, and contrary to phosphatidylcholine, it is concentrated with phosphatidylserine in the cell membrane's inner leaflet. In Homo sapiens, there exist two phosphatidylethanolamine biosynthesis pathways. In the visualization, all enzymes that are dark green in colour are membrane-localized. The first pathway synthesizes phosphatidylethanolamine from ethanolamine via the Kennedy pathway. First, the cytosol-localized enzyme choline/ethanolamine kinase catalyzes the conversion of choline into phosphocholine. Second, choline-phosphate cytidylyltransferase, localized to the endoplasmic reticulum membrane, catalyzes the conversion of phosphocholine to CDP-choline. Last, choline/ethanolaminephosphotransferase catalyzes phosphatidylcholine biosynthesis from CDP-choline. It requires either magnesium or manganese ions as cofactors. Phosphatidylethanolamine is also synthesized from phosphatidylserine at the mitochondrial inner membrane by phosphatidylserine decarboxylase. Phosphatidylserine, itself, is synthesized using a base-exchange reaction with phosphatidylcholine. This reaction is catalyzed by phosphatidylserine synthase which is located in the endoplasmic reticulum membrane.

Reactions among these elements:
1. Ethanolamine + Adenosine triphosphate => O-Phosphoethanolamine + Adenosine diphosphate + Hydrogen Ion; enzyme: Choline/ethanolamine kinase (CHKA)
2. Cytidine triphosphate + O-Phosphoethanolamine => Pyrophosphate + CDP-ethanolamine; enzyme: Ethanolamine-phosphate cytidylyltransferase (PCYT2)

Proteins:
Choline/ethanolamine kinase (CHKB, Q9Y259); Ethanolamine-phosphate cytidylyltransferase (PCYT2, Q99447); PhosphatidylSerine SYnthase; Choline/EthanolaminePhosphoTransferase

Genes in the diagram:
CHKA, PTDSS1, PISD, CEPT1

Metabolites:
Adenosine diphosphate; Adenosine triphosphate; Carbon dioxide; CDP-ethanolamine; Choline; Cytidine monophosphate; Cytidine triphosphate; Ethanolamine; Hydrogen Ion; L-Serine; O-Phosphoethanolamine; Phosphatidylcholine; Pyrophosphate

References:
PMID 22791820, PMID 10893425, PMID 19915674, PMID 1618328, PMID 16554811, PMID 15489334, PMID 9083101, PMID 14702039